Pyruvate metabolism in Holdemanella biformis (metagenomic species pangenome msp_0648)
Subsystem of Gut microbiome atlas model msp_0648, a genome-scale metabolic model of Holdemanella biformis (metagenomic species pangenome msp_0648). It holds 11 reactions.
The model file names no subsystems; reactions are grouped by the subsystem or pathway that their identifiers have in BiGG, VMH, KEGG or MetaCyc, so a group may be only a fragment of its pathway.

1. ATP:pyruvate,orthophosphate phosphotransferase (rxn00151), EC 2.7.9.1
   PPi + AMP + Phosphoenolpyruvate → ATP + Phosphate + Pyruvate + H+  (cytosol)

2. Acetyl-CoA:formate C-acetyltransferase (rxn00157), EC 2.3.1.54
   CoA + Pyruvate → Acetyl-CoA + Formate  (cytosol)

3. Acetyl-CoA:propanoate CoA-transferase (rxn00677), EC 2.8.3.1
   Acetyl-CoA + Propionate ⇌ Acetate + Propionyl-CoA  (cytosol)

4. (S)-Malate:NADP+ oxidoreductase(oxaloacetate-decarboxylating) (rxn00159), EC 1.1.1.38, 1.1.1.39, 1.1.1.40, 4.1.1.3
   NAD + L-Malate ⇌ NADH + CO2 + Pyruvate  (cytosol)

5. (S)-Malate:NADP+ oxidoreductase(oxaloacetate-decarboxylating) (rxn00161), EC 1.1.1.38, 1.1.1.39, 1.1.1.40, 4.1.1.3
   NADP + L-Malate ⇌ NADPH + CO2 + Pyruvate  (cytosol)

6. (R)-Lactate:NAD+ oxidoreductase (rxn00500), EC 1.1.1.28
   NADH + Pyruvate + H+ → NAD + D-Lactate  (cytosol)

7. Acetyl adenylate:CoA ligase (AMP-forming) (rxn00176), EC 6.2.1.1
   CoA + Acetyl adenylate → AMP + Acetyl-CoA  (cytosol)

8. Acetate:CoA ligase (AMP-forming) (rxn00226), EC 6.2.1.1
   PPi + Acetyl adenylate → ATP + Acetate + H+  (cytosol)

9. S-(2-Hydroxyacyl)glutathione hydrolase (rxn01274), EC 3.1.2.6
   H2O + (R)-S-Lactoylglutathione → GSH + H+ + D-Lactate  (cytosol)

10. NTP:pyruvate O2-phosphotransferase (rxn01667), EC 2.7.1.40
   Phosphoenolpyruvate + NDP → Pyruvate + NTP  (cytosol)

11. (R)-S-Lactoylglutathione methylglyoxal-lyase (isomerizing) (rxn01834), EC 4.4.1.5
   (R)-S-Lactoylglutathione → GSH + 2-Oxopropanal  (cytosol)